# Cysteine and methionine metabolism - Bifidobacterium animalis subsp. lactis DSM 10140
KEGG pathway blt00270
Organism: Bifidobacterium animalis subsp. lactis DSM 10140 (Prokaryotes > Bacteria > Actinomycetota > Bifidobacterium)
The steps and any description are KEGG's general ones. This genome's genes are matched to them by orthology.
Class: Metabolism > Amino acid metabolism

Cysteine and methionine are sulfur-containing amino acids. Cysteine is synthesized from serine through different pathways in different organism groups. In bacteria and plants, cysteine is converted from serine (via acetylserine) by transfer of hydrogen sulfide. In animals, methionine-derived homocysteine is used as sulfur source and its condensation product with serine (cystathionine) is converted to cysteine. Cysteine is metabolized to pyruvate in multiple routes. Methionine is an essential amino acid, which animals cannot synthesize. In bacteria and plants, methionine is synthesized from aspartate. S-Adenosylmethionine (SAM), synthesized from methionine and ATP, is a methyl group donor in many important transfer reactions including DNA methylation for regulation of gene expression. SAM may also be used to regenerate methionine in the methionine salvage pathway.

Methionine biosynthesis, aspartate => homoserine => methionine (module M00017, complete in this genome):
1) L-Aspartate => 4-Phospho-L-aspartate. ATP + L-Aspartate <=> ADP + 4-Phospho-L-aspartate (R00480, EC 2.7.2.4). Catalysed by aspartate kinase: Balat_0213.
2) 4-Phospho-L-aspartate => L-Aspartate 4-semialdehyde. L-Aspartate 4-semialdehyde + Orthophosphate + NADP+ <=> 4-Phospho-L-aspartate + NADPH + H+ (R02291, EC 1.2.1.11). Catalysed by aspartate-semialdehyde dehydrogenase: Balat_0215.
3) L-Aspartate 4-semialdehyde <=> L-Homoserine. L-Homoserine + NAD+ <=> L-Aspartate 4-semialdehyde + NADH + H+ (R01773, EC 1.1.1.3). Catalysed by homoserine dehydrogenase: Balat_1415. Alternatively: L-Homoserine + NADP+ <=> L-Aspartate 4-semialdehyde + NADPH + H+ (R01775, EC 1.1.1.3). Catalysed by homoserine dehydrogenase: Balat_1415.
4) L-Homoserine <=> O-Succinyl-L-homoserine. Succinyl-CoA + L-Homoserine <=> CoA + O-Succinyl-L-homoserine (R01777, EC 2.3.1.46). Catalysed by homoserine O-succinyltransferase/O-acetyltransferase: Balat_1436.
5) O-Succinyl-L-homoserine => L-Cystathionine. O-Succinyl-L-homoserine + L-Cysteine <=> L-Cystathionine + Succinate (R03260, EC 2.5.1.48). Catalysed by cystathionine gamma-synthase: Balat_0563.
6) From the product of step 3: L-Homoserine => O-Phospho-L-homoserine. ATP + L-Homoserine <=> ADP + O-Phospho-L-homoserine (R01771, EC 2.7.1.39). Catalysed by homoserine kinase: Balat_1414.
7) O-Phospho-L-homoserine => L-Cystathionine. Reaction R13363. No gene is listed for this step.
8) L-Cystathionine => L-Homocysteine. L-Cystathionine + H2O <=> L-Homocysteine + Ammonia + Pyruvate (R01286, EC 4.4.1.13). Catalysed by cysteine-S-conjugate beta-lyase: Balat_0433; cysteine-S-conjugate beta-lyase: Balat_0950, Balat_1073.
9) L-Homocysteine => L-Methionine. 5-Methyltetrahydropteroyltri-L-glutamate + L-Homocysteine <=> Tetrahydropteroyltri-L-glutamate + L-Methionine (R04405, EC 2.1.1.14). Catalysed by 5-methyltetrahydropteroyltriglutamate--homocysteine methyltransferase: Balat_0884.

Methionine degradation (module M00035, partly present):
1) L-Methionine => S-Adenosyl-L-methionine. Orthophosphate + Diphosphate + S-Adenosyl-L-methionine <=> ATP + L-Methionine + H2O (R00177, EC 2.5.1.6). Catalysed by S-adenosylmethionine synthetase: Balat_0631.
2) S-Adenosyl-L-methionine => S-Adenosyl-L-homocysteine. S-Adenosyl-L-methionine + DNA cytosine <=> S-Adenosyl-L-homocysteine + 5-Methylcytosine in DNA (R04858, EC 2.1.1.37). Catalysed by DNA (cytosine-5)-methyltransferase 1: Balat_0034.
3) S-Adenosyl-L-homocysteine => L-Homocysteine. Reaction R00192. No gene is listed for this step.
4) L-Serine + L-Homocysteine => L-Cystathionine. L-Serine + L-Homocysteine <=> L-Cystathionine + H2O (R01290, EC 4.2.1.22). Catalysed by cystathionine beta-synthase: Balat_0564.

Cysteine biosynthesis, methionine => cysteine (module M00609, partly present):
1) L-Methionine => S-Adenosyl-L-methionine. Reaction R00177 (Balat_0631), as in step 1 of module M00035.
2) S-Adenosyl-L-methionine => S-Adenosyl-L-homocysteine. Reaction R10404. No gene is listed for this step.
3) S-Adenosyl-L-homocysteine => S-Ribosyl-L-homocysteine. S-Adenosyl-L-homocysteine + H2O <=> S-Ribosyl-L-homocysteine + Adenine (R00194, EC 3.2.2.9). Catalysed by adenosylhomocysteine nucleosidase: Balat_0340.
4) S-Ribosyl-L-homocysteine => L-Homocysteine. S-Ribosyl-L-homocysteine <=> (S)-4,5-Dihydroxypentane-2,3-dione + L-Homocysteine (R01291, EC 4.4.1.21). Catalysed by S-ribosylhomocysteine lyase: Balat_0582.
5) L-Homocysteine => L-Cystathionine. Reaction R10305. No gene is listed for this step.
6) L-Cystathionine <=> L-Cysteine. Reaction R01001. No gene is listed for this step.

Further reactions:
* 5'-Methylthioadenosine => 5-Methylthio-D-ribose. 5'-Methylthioadenosine + H2O <=> Adenine + 5-Methylthio-D-ribose (R01401, EC 3.2.2.9). Catalysed by adenosylhomocysteine nucleosidase: Balat_0340.
* 5'-Methylthioadenosine => S-Methyl-5-thio-D-ribose 1-phosphate. 5'-Methylthioadenosine + Orthophosphate <=> Adenine + S-Methyl-5-thio-D-ribose 1-phosphate (R01402, EC 2.4.2.28). Catalysed by purine-nucleoside/S-methyl-5'-thioadenosine phosphorylase / adenosine deaminase: Balat_0332.
* 4-Methylthio-2-oxobutanoic acid <=> L-Methionine. L-Glutamine + 4-Methylthio-2-oxobutanoic acid <=> 2-Oxoglutaramate + L-Methionine (R12507, EC 2.6.1.117). Catalysed by L-glutamine---4-(methylsulfanyl)-2-oxobutanoate aminotransferase: Balat_1270.
* Methanethiol => L-Methionine. O-Acetyl-L-homoserine + Methanethiol <=> L-Methionine + Acetate (R00651, EC 2.5.1.49). Catalysed by O-acetylhomoserine (thiol)-lyase: Balat_0434, Balat_0505, Balat_1063.
* L-Homoserine => O-Acetyl-L-homoserine. Acetyl-CoA + L-Homoserine <=> CoA + O-Acetyl-L-homoserine (R01776, EC 2.3.1.31). Catalysed by homoserine O-succinyltransferase/O-acetyltransferase: Balat_1436.
* O-Acetyl-L-homoserine => L-Homocysteine. O-Acetyl-L-homoserine + Hydrogen sulfide <=> L-Homocysteine + Acetate (R01287, EC 2.5.1.49). Catalysed by O-acetylhomoserine (thiol)-lyase: Balat_0434, Balat_0505, Balat_1063.
* O-Acetyl-L-homoserine => L-Homocysteine. O-Acetyl-L-homoserine + Thiosulfate + Thioredoxin + H+ <=> L-Homocysteine + Sulfite + Thioredoxin disulfide + Acetate (R02026). Catalysed by cystathionine gamma-synthase: Balat_0563; O-acetylhomoserine (thiol)-lyase: Balat_0434, Balat_0505, Balat_1063.
* O-Acetyl-L-homoserine => L-Cystathionine. O-Acetyl-L-homoserine + L-Cysteine <=> L-Cystathionine + Acetate (R03217, EC 2.5.1.48). Catalysed by cystathionine gamma-synthase: Balat_0563.
* O-Succinyl-L-homoserine => 2-Oxobutanoate. O-Succinyl-L-homoserine + H2O <=> 2-Oxobutanoate + Succinate + Ammonia (R00999, EC 2.5.1.48). Catalysed by cystathionine gamma-synthase: Balat_0563.
* 2-Oxobutanoate <=> (S)-2-Aminobutanoate. (S)-2-Aminobutanoate + 2-Oxoglutarate <=> 2-Oxobutanoate + L-Glutamate (R10991, EC 2.6.1.42). Catalysed by branched-chain amino acid aminotransferase: Balat_0897.
* (S)-2-Aminobutanoate => gamma-L-Glutamyl-L-2-aminobutyrate. ATP + L-Glutamate + (S)-2-Aminobutanoate <=> ADP + Orthophosphate + gamma-L-Glutamyl-L-2-aminobutyrate (R10993, EC 6.3.2.2). Catalysed by glutamate---cysteine ligase: Balat_1309.
* O-Succinyl-L-homoserine => L-Homocysteine. O-Succinyl-L-homoserine + Hydrogen sulfide <=> L-Homocysteine + Succinate (R01288, EC 2.5.1.48). Catalysed by cystathionine gamma-synthase: Balat_0563.
* L-Cysteine <=> Pyruvate. L-Cysteine + H2O <=> Hydrogen sulfide + Pyruvate + Ammonia (R00782, EC 4.4.1.13). Catalysed by cysteine-S-conjugate beta-lyase: Balat_0433; cysteine-S-conjugate beta-lyase: Balat_0950, Balat_1073.
* 3-Sulfino-L-alanine => 3-Sulfinylpyruvate. 3-Sulfino-L-alanine + 2-Oxoglutarate <=> 3-Sulfinylpyruvate + L-Glutamate (R02619, EC 2.6.1.1). Catalysed by aspartate aminotransferase: Balat_0306; aspartate aminotransferase: Balat_0255.
* Mercaptopyruvate => 3-Mercaptolactate. 3-Mercaptolactate + NAD+ <=> Mercaptopyruvate + NADH + H+ (R03104, EC 1.1.1.27). Catalysed by L-lactate dehydrogenase: Balat_0321, Balat_1214.
* L-Cysteine <=> Mercaptopyruvate. L-Cysteine + 2-Oxoglutarate <=> Mercaptopyruvate + Glutamate (R00896, EC 2.6.1.1). Catalysed by aspartate aminotransferase: Balat_0306; aspartate aminotransferase: Balat_0255.
* L-Cysteate <=> 3-Sulfopyruvate. L-Cysteate + 2-Oxoglutarate <=> 3-Sulfopyruvate + L-Glutamate (R02433, EC 2.6.1.1). Catalysed by aspartate aminotransferase: Balat_0306; aspartate aminotransferase: Balat_0255.
* L-Cystine => Thiocysteine. L-Cystine + H2O <=> Pyruvate + Ammonia + Thiocysteine (R02408, EC 4.4.1.13). Catalysed by cysteine-S-conjugate beta-lyase: Balat_0433; cysteine-S-conjugate beta-lyase: Balat_0950, Balat_1073.
* L-Serine => Dehydroalanine. L-Serine <=> Dehydroalanine + H2O (R00590, EC 4.3.1.17). Catalysed by L-serine dehydratase: Balat_1011.
* O-Phospho-L-serine <=> 3-Phosphonooxypyruvate. O-Phospho-L-serine + 2-Oxoglutarate <=> 3-Phosphonooxypyruvate + L-Glutamate (R04173, EC 2.6.1.52). Catalysed by phosphoserine aminotransferase: Balat_0451.
* 3-Phosphonooxypyruvate <=> 3-Phospho-D-glycerate. 3-Phospho-D-glycerate + NAD+ <=> 3-Phosphonooxypyruvate + NADH + H+ (R01513, EC 1.1.1.95). Catalysed by D-3-phosphoglycerate dehydrogenase / 2-oxoglutarate reductase: Balat_1209.

Modules complete in this genome:
* Methionine biosynthesis, aspartate => homoserine => methionine (M00017)
